One subsystem of NT5013 (franciscozorrilla/melanie_screen_GEMs), a genome-scale metabolic model of an organism or community that the file does not name: 4 reactions and 2 genes.
The model file names no subsystems; reactions are grouped by the subsystem or pathway that their identifiers have in BiGG, VMH, KEGG or MetaCyc, so a group may be only a fragment of its pathway.

1. Nicotinate-mononucleotide adenylyltransferase, EC 6.3.5.1
   ATP + Deamino-NAD+ + L-Glutamine + H2O → AMP + L-Glutamate + H+ + NAD+ + Diphosphate  (cytosol)
   Genes: NZ_CABKNR010000011_1_417

2. Purine nucleoside phosphorylase, EC 2.4.2.1
   Phosphate + N Ribosylnicotinamide C11H15N2O5 ⇌ H+ + Nicotinamide + Alpha-D-Ribose 1-phosphate  (cytosol)
   Genes: NZ_CABKNR010000016_1_334

3. Nucleotide phosphatase, EC 2.4.2.1
   H+ + Nicotinate + Alpha-D-Ribose 1-phosphate → Phosphate + Nicotinate D-ribonucleoside  (cytosol)
   Genes: NZ_CABKNR010000016_1_334

4. Nicotinate D-ribonucleotide synthase (ATP), EC 2.7.1.173
   ATP + Nicotinate D-ribonucleoside → ADP + H+ + Nicotinate D-ribonucleotide  (cytosol)

Subsystem: NAD Metabolism